modelKMX_COL (edkerk/pcSecYeastSpecies): Exchange and demand reactions (part 4 of 7)
Organism: an organism or community that the file does not name
10906 reactions.

Boundary reactions, cytoplasm, leaves the system: r 1378 5 complex; r 1378 6 complex; r 1378 7 complex; r 1378 8 complex; r 1378 9 complex; r 1379 1 complex; r 1379 10 complex; r 1379 11 complex; r 1379 12 complex; r 1379 13 complex; r 1379 14 complex; r 1379 15 complex; r 1379 16 complex; r 1379 17 complex; r 1379 18 complex; r 1379 19 complex; r 1379 2 complex; r 1379 20 complex; r 1379 21 complex; r 1379 22 complex; r 1379 23 complex; r 1379 24 complex; r 1379 25 complex; r 1379 26 complex; r 1379 27 complex; r 1379 28 complex; r 1379 29 complex; r 1379 3 complex; r 1379 30 complex; r 1379 31 complex; r 1379 4 complex; r 1379 5 complex; r 1379 6 complex; r 1379 7 complex; r 1379 8 complex; r 1379 9 complex; r 1380 10 fwd complex; r 1380 10 rvs complex; r 1380 11 fwd complex; r 1380 11 rvs complex; r 1380 12 fwd complex; r 1380 12 rvs complex; r 1380 13 fwd complex; r 1380 13 rvs complex; r 1380 14 fwd complex; r 1380 14 rvs complex; r 1380 15 fwd complex; r 1380 15 rvs complex; r 1380 16 fwd complex; r 1380 16 rvs complex; r 1380 17 fwd complex; r 1380 17 rvs complex; r 1380 18 fwd complex; r 1380 18 rvs complex; r 1380 19 fwd complex; r 1380 19 rvs complex; r 1380 1 fwd complex; r 1380 1 rvs complex; r 1380 20 fwd complex; r 1380 20 rvs complex; r 1380 21 fwd complex; r 1380 21 rvs complex; r 1380 22 fwd complex; r 1380 22 rvs complex; r 1380 23 fwd complex; r 1380 23 rvs complex; r 1380 2 fwd complex; r 1380 2 rvs complex; r 1380 3 fwd complex; r 1380 3 rvs complex; r 1380 4 fwd complex; r 1380 4 rvs complex; r 1380 5 fwd complex; r 1380 5 rvs complex; r 1380 6 fwd complex; r 1380 6 rvs complex; r 1380 7 fwd complex; r 1380 7 rvs complex; r 1380 8 fwd complex; r 1380 8 rvs complex; r 1380 9 fwd complex; r 1380 9 rvs complex; r 1381 10 fwd complex; r 1381 10 rvs complex; r 1381 11 fwd complex; r 1381 11 rvs complex; r 1381 12 fwd complex; r 1381 12 rvs complex; r 1381 13 fwd complex; r 1381 13 rvs complex; r 1381 14 fwd complex; r 1381 14 rvs complex; r 1381 15 fwd complex; r 1381 15 rvs complex; r 1381 16 fwd complex; r 1381 16 rvs complex; r 1381 17 fwd complex; r 1381 17 rvs complex; r 1381 18 fwd complex; r 1381 18 rvs complex; r 1381 19 fwd complex; r 1381 19 rvs complex; r 1381 1 fwd complex; r 1381 1 rvs complex; r 1381 20 fwd complex; r 1381 20 rvs complex; r 1381 21 fwd complex; r 1381 21 rvs complex; r 1381 22 fwd complex; r 1381 22 rvs complex; r 1381 23 fwd complex; r 1381 23 rvs complex; r 1381 2 fwd complex; r 1381 2 rvs complex; r 1381 3 fwd complex; r 1381 3 rvs complex; r 1381 4 fwd complex; r 1381 4 rvs complex; r 1381 5 fwd complex; r 1381 5 rvs complex; r 1381 6 fwd complex; r 1381 6 rvs complex; r 1381 7 fwd complex; r 1381 7 rvs complex; r 1381 8 fwd complex; r 1381 8 rvs complex; r 1381 9 fwd complex; r 1381 9 rvs complex; r 1382 10 fwd complex; r 1382 10 rvs complex; r 1382 11 fwd complex; r 1382 11 rvs complex; r 1382 12 fwd complex; r 1382 12 rvs complex; r 1382 13 fwd complex; r 1382 13 rvs complex; r 1382 14 fwd complex; r 1382 14 rvs complex; r 1382 15 fwd complex; r 1382 15 rvs complex; r 1382 16 fwd complex; r 1382 16 rvs complex; r 1382 17 fwd complex; r 1382 17 rvs complex; r 1382 18 fwd complex; r 1382 18 rvs complex; r 1382 19 fwd complex; r 1382 19 rvs complex; r 1382 1 fwd complex; r 1382 1 rvs complex.

Boundary reactions, cytoplasm, leaves the system: r 1382 20 fwd complex; r 1382 20 rvs complex; r 1382 21 fwd complex; r 1382 21 rvs complex; r 1382 22 fwd complex; r 1382 22 rvs complex; r 1382 23 fwd complex; r 1382 23 rvs complex; r 1382 24 fwd complex; r 1382 24 rvs complex; r 1382 25 fwd complex; r 1382 25 rvs complex; r 1382 26 fwd complex; r 1382 26 rvs complex; r 1382 2 fwd complex; r 1382 2 rvs complex; r 1382 3 fwd complex; r 1382 3 rvs complex; r 1382 4 fwd complex; r 1382 4 rvs complex; r 1382 5 fwd complex; r 1382 5 rvs complex; r 1382 6 fwd complex; r 1382 6 rvs complex; r 1382 7 fwd complex; r 1382 7 rvs complex; r 1382 8 fwd complex; r 1382 8 rvs complex; r 1382 9 fwd complex; r 1382 9 rvs complex; r 1383 1 fwd complex; r 1383 1 rvs complex; r 1383 2 fwd complex; r 1383 2 rvs complex; r 1383 3 fwd complex; r 1383 3 rvs complex; r 1383 4 fwd complex; r 1383 4 rvs complex; r 1383 5 fwd complex; r 1383 5 rvs complex; r 1383 6 fwd complex; r 1383 6 rvs complex; r 1383 7 fwd complex; r 1383 7 rvs complex; r 1383 8 fwd complex; r 1383 8 rvs complex; r 1383 9 fwd complex; r 1383 9 rvs complex; r 1384 1 complex; r 1384 2 complex; r 1384 3 complex; r 1385 fwd complex; r 1385 rvs complex; r 1386 1 complex; r 1386 2 complex; r 1386 3 complex; r 1386 4 complex; r 1386 5 complex; r 1386 6 complex; r 1387 1 complex; r 1387 2 complex; r 1387 3 complex; r 1387 4 complex; r 1387 5 complex; r 1387 6 complex; r 1388 fwd complex; r 1388 rvs complex; r 1389 1 fwd complex; r 1389 1 rvs complex; r 1389 2 fwd complex; r 1389 2 rvs complex; r 1389 3 fwd complex; r 1389 3 rvs complex; r 1389 4 fwd complex; r 1389 4 rvs complex; r 1389 5 fwd complex; r 1389 5 rvs complex; r 1390 10 fwd complex; r 1390 10 rvs complex; r 1390 11 fwd complex; r 1390 11 rvs complex; r 1390 12 fwd complex; r 1390 12 rvs complex; r 1390 13 fwd complex; r 1390 13 rvs complex; r 1390 14 fwd complex; r 1390 14 rvs complex; r 1390 15 fwd complex; r 1390 15 rvs complex; r 1390 16 fwd complex; r 1390 16 rvs complex; r 1390 17 fwd complex; r 1390 17 rvs complex; r 1390 18 fwd complex; r 1390 18 rvs complex; r 1390 19 fwd complex; r 1390 19 rvs complex; r 1390 1 fwd complex; r 1390 1 rvs complex; r 1390 20 fwd complex; r 1390 20 rvs complex; r 1390 21 fwd complex; r 1390 21 rvs complex; r 1390 22 fwd complex; r 1390 22 rvs complex; r 1390 23 fwd complex; r 1390 23 rvs complex; r 1390 24 fwd complex; r 1390 24 rvs complex; r 1390 25 fwd complex; r 1390 25 rvs complex; r 1390 2 fwd complex; r 1390 2 rvs complex; r 1390 3 fwd complex; r 1390 3 rvs complex; r 1390 4 fwd complex; r 1390 4 rvs complex; r 1390 5 fwd complex; r 1390 5 rvs complex; r 1390 6 fwd complex; r 1390 6 rvs complex; r 1390 7 fwd complex; r 1390 7 rvs complex; r 1390 8 fwd complex; r 1390 8 rvs complex; r 1390 9 fwd complex; r 1390 9 rvs complex; r 1391 complex; r 1392 10 fwd complex; r 1392 10 rvs complex; r 1392 11 fwd complex; r 1392 11 rvs complex; r 1392 12 fwd complex; r 1392 12 rvs complex; r 1392 13 fwd complex; r 1392 13 rvs complex; r 1392 14 fwd complex; r 1392 14 rvs complex; r 1392 15 fwd complex; r 1392 15 rvs complex; r 1392 16 fwd complex; r 1392 16 rvs complex; r 1392 1 fwd complex; r 1392 1 rvs complex; r 1392 2 fwd complex; r 1392 2 rvs complex; r 1392 3 fwd complex; r 1392 3 rvs complex; r 1392 4 fwd complex; r 1392 4 rvs complex.

Boundary reactions, cytoplasm, leaves the system: r 1392 5 fwd complex; r 1392 5 rvs complex; r 1392 6 fwd complex; r 1392 6 rvs complex; r 1392 7 fwd complex; r 1392 7 rvs complex; r 1392 8 fwd complex; r 1392 8 rvs complex; r 1392 9 fwd complex; r 1392 9 rvs complex; r 1393 1 complex; r 1393 2 complex; r 1394 10 fwd complex; r 1394 10 rvs complex; r 1394 11 fwd complex; r 1394 11 rvs complex; r 1394 12 fwd complex; r 1394 12 rvs complex; r 1394 1 fwd complex; r 1394 1 rvs complex; r 1394 2 fwd complex; r 1394 2 rvs complex; r 1394 3 fwd complex; r 1394 3 rvs complex; r 1394 4 fwd complex; r 1394 4 rvs complex; r 1394 5 fwd complex; r 1394 5 rvs complex; r 1394 6 fwd complex; r 1394 6 rvs complex; r 1394 7 fwd complex; r 1394 7 rvs complex; r 1394 8 fwd complex; r 1394 8 rvs complex; r 1394 9 fwd complex; r 1394 9 rvs complex; r 1395 10 fwd complex; r 1395 10 rvs complex; r 1395 11 fwd complex; r 1395 11 rvs complex; r 1395 12 fwd complex; r 1395 12 rvs complex; r 1395 13 fwd complex; r 1395 13 rvs complex; r 1395 14 fwd complex; r 1395 14 rvs complex; r 1395 15 fwd complex; r 1395 15 rvs complex; r 1395 1 fwd complex; r 1395 1 rvs complex; r 1395 2 fwd complex; r 1395 2 rvs complex; r 1395 3 fwd complex; r 1395 3 rvs complex; r 1395 4 fwd complex; r 1395 4 rvs complex; r 1395 5 fwd complex; r 1395 5 rvs complex; r 1395 6 fwd complex; r 1395 6 rvs complex; r 1395 7 fwd complex; r 1395 7 rvs complex; r 1395 8 fwd complex; r 1395 8 rvs complex; r 1395 9 fwd complex; r 1395 9 rvs complex; r 1396 1 complex; r 1396 2 complex; r 1396 3 complex; r 1396 4 complex; r 1396 5 complex; r 1396 6 complex; r 1397 complex; r 1398 10 fwd complex; r 1398 10 rvs complex; r 1398 11 fwd complex; r 1398 11 rvs complex; r 1398 12 fwd complex; r 1398 12 rvs complex; r 1398 13 fwd complex; r 1398 13 rvs complex; r 1398 14 fwd complex; r 1398 14 rvs complex; r 1398 15 fwd complex; r 1398 15 rvs complex; r 1398 16 fwd complex; r 1398 16 rvs complex; r 1398 17 fwd complex; r 1398 17 rvs complex; r 1398 18 fwd complex; r 1398 18 rvs complex; r 1398 19 fwd complex; r 1398 19 rvs complex; r 1398 1 fwd complex; r 1398 1 rvs complex; r 1398 20 fwd complex; r 1398 20 rvs complex; r 1398 21 fwd complex; r 1398 21 rvs complex; r 1398 22 fwd complex; r 1398 22 rvs complex; r 1398 23 fwd complex; r 1398 23 rvs complex; r 1398 24 fwd complex; r 1398 24 rvs complex; r 1398 25 fwd complex; r 1398 25 rvs complex; r 1398 2 fwd complex; r 1398 2 rvs complex; r 1398 3 fwd complex; r 1398 3 rvs complex; r 1398 4 fwd complex; r 1398 4 rvs complex; r 1398 5 fwd complex; r 1398 5 rvs complex; r 1398 6 fwd complex; r 1398 6 rvs complex; r 1398 7 fwd complex; r 1398 7 rvs complex; r 1398 8 fwd complex; r 1398 8 rvs complex; r 1398 9 fwd complex; r 1398 9 rvs complex; r 1399 1 complex; r 1399 2 complex; r 1400 1 fwd complex; r 1400 1 rvs complex; r 1400 2 fwd complex; r 1400 2 rvs complex; r 1401 1 complex; r 1401 10 complex; r 1401 11 complex; r 1401 12 complex; r 1401 13 complex; r 1401 14 complex; r 1401 15 complex; r 1401 16 complex; r 1401 17 complex; r 1401 18 complex; r 1401 19 complex; r 1401 2 complex; r 1401 20 complex; r 1401 21 complex; r 1401 22 complex; r 1401 23 complex; r 1401 24 complex; r 1401 25 complex; r 1401 26 complex; r 1401 27 complex; r 1401 28 complex.

Boundary reactions, cytoplasm, leaves the system: r 1401 29 complex; r 1401 3 complex; r 1401 4 complex; r 1401 5 complex; r 1401 6 complex; r 1401 7 complex; r 1401 8 complex; r 1401 9 complex; r 1402 1 complex; r 1402 10 complex; r 1402 11 complex; r 1402 12 complex; r 1402 13 complex; r 1402 14 complex; r 1402 15 complex; r 1402 16 complex; r 1402 17 complex; r 1402 18 complex; r 1402 19 complex; r 1402 2 complex; r 1402 20 complex; r 1402 21 complex; r 1402 22 complex; r 1402 23 complex; r 1402 24 complex; r 1402 25 complex; r 1402 26 complex; r 1402 27 complex; r 1402 28 complex; r 1402 29 complex; r 1402 3 complex; r 1402 4 complex; r 1402 5 complex; r 1402 6 complex; r 1402 7 complex; r 1402 8 complex; r 1402 9 complex; r 1403 1 complex; r 1403 10 complex; r 1403 11 complex; r 1403 12 complex; r 1403 13 complex; r 1403 14 complex; r 1403 15 complex; r 1403 16 complex; r 1403 17 complex; r 1403 18 complex; r 1403 19 complex; r 1403 2 complex; r 1403 20 complex; r 1403 21 complex; r 1403 22 complex; r 1403 23 complex; r 1403 24 complex; r 1403 25 complex; r 1403 26 complex; r 1403 27 complex; r 1403 28 complex; r 1403 29 complex; r 1403 3 complex; r 1403 4 complex; r 1403 5 complex; r 1403 6 complex; r 1403 7 complex; r 1403 8 complex; r 1403 9 complex; r 1404 1 complex; r 1404 2 complex; r 1404 3 complex; r 1404 4 complex; r 1404 5 complex; r 1405 10 fwd complex; r 1405 10 rvs complex; r 1405 1 fwd complex; r 1405 1 rvs complex; r 1405 2 fwd complex; r 1405 2 rvs complex; r 1405 3 fwd complex; r 1405 3 rvs complex; r 1405 4 fwd complex; r 1405 4 rvs complex; r 1405 5 fwd complex; r 1405 5 rvs complex; r 1405 6 fwd complex; r 1405 6 rvs complex; r 1405 7 fwd complex; r 1405 7 rvs complex; r 1405 8 fwd complex; r 1405 8 rvs complex; r 1405 9 fwd complex; r 1405 9 rvs complex; r 1406 1 fwd complex; r 1406 1 rvs complex; r 1406 2 fwd complex; r 1406 2 rvs complex; r 1406 3 fwd complex; r 1406 3 rvs complex; r 1406 4 fwd complex; r 1406 4 rvs complex; r 1407 10 fwd complex; r 1407 10 rvs complex; r 1407 1 fwd complex; r 1407 1 rvs complex; r 1407 2 fwd complex; r 1407 2 rvs complex; r 1407 3 fwd complex; r 1407 3 rvs complex; r 1407 4 fwd complex; r 1407 4 rvs complex; r 1407 5 fwd complex; r 1407 5 rvs complex; r 1407 6 fwd complex; r 1407 6 rvs complex; r 1407 7 fwd complex; r 1407 7 rvs complex; r 1407 8 fwd complex; r 1407 8 rvs complex; r 1407 9 fwd complex; r 1407 9 rvs complex; r 1408 1 fwd complex; r 1408 1 rvs complex; r 1408 2 fwd complex; r 1408 2 rvs complex; r 1408 3 fwd complex; r 1408 3 rvs complex; r 1408 4 fwd complex; r 1408 4 rvs complex; r 1408 5 fwd complex; r 1408 5 rvs complex; r 1408 6 fwd complex; r 1408 6 rvs complex; r 1408 7 fwd complex; r 1408 7 rvs complex; r 1408 8 fwd complex; r 1408 8 rvs complex; r 1409 10 fwd complex; r 1409 10 rvs complex; r 1409 1 fwd complex; r 1409 1 rvs complex; r 1409 2 fwd complex; r 1409 2 rvs complex; r 1409 3 fwd complex; r 1409 3 rvs complex; r 1409 4 fwd complex; r 1409 4 rvs complex; r 1409 5 fwd complex; r 1409 5 rvs complex; r 1409 6 fwd complex; r 1409 6 rvs complex; r 1409 7 fwd complex.

Boundary reactions, cytoplasm, leaves the system: r 1409 7 rvs complex; r 1409 8 fwd complex; r 1409 8 rvs complex; r 1409 9 fwd complex; r 1409 9 rvs complex; r 1410 1 fwd complex; r 1410 1 rvs complex; r 1410 2 fwd complex; r 1410 2 rvs complex; r 1410 3 fwd complex; r 1410 3 rvs complex; r 1410 4 fwd complex; r 1410 4 rvs complex; r 1410 5 fwd complex; r 1410 5 rvs complex; r 1411 1 fwd complex; r 1411 1 rvs complex; r 1411 2 fwd complex; r 1411 2 rvs complex; r 1411 3 fwd complex; r 1411 3 rvs complex; r 1411 4 fwd complex; r 1411 4 rvs complex; r 1411 5 fwd complex; r 1411 5 rvs complex; r 1412 1 fwd complex; r 1412 1 rvs complex; r 1412 2 fwd complex; r 1412 2 rvs complex; r 1412 3 fwd complex; r 1412 3 rvs complex; r 1412 4 fwd complex; r 1412 4 rvs complex; r 1412 5 fwd complex; r 1412 5 rvs complex; r 1412 6 fwd complex; r 1412 6 rvs complex; r 1412 7 fwd complex; r 1412 7 rvs complex; r 1412 8 fwd complex; r 1412 8 rvs complex; r 1413 1 fwd complex; r 1413 1 rvs complex; r 1413 2 fwd complex; r 1413 2 rvs complex; r 1413 3 fwd complex; r 1413 3 rvs complex; r 1413 4 fwd complex; r 1413 4 rvs complex; r 1413 5 fwd complex; r 1413 5 rvs complex; r 1413 6 fwd complex; r 1413 6 rvs complex; r 1413 7 fwd complex; r 1413 7 rvs complex; r 1413 8 fwd complex; r 1413 8 rvs complex; r 1414 1 fwd complex; r 1414 1 rvs complex; r 1414 2 fwd complex; r 1414 2 rvs complex; r 1414 3 fwd complex; r 1414 3 rvs complex; r 1414 4 fwd complex; r 1414 4 rvs complex; r 1414 5 fwd complex; r 1414 5 rvs complex; r 1414 6 fwd complex; r 1414 6 rvs complex; r 1414 7 fwd complex; r 1414 7 rvs complex; r 1414 8 fwd complex; r 1414 8 rvs complex; r 1414 9 fwd complex; r 1414 9 rvs complex; r 1415 10 fwd complex; r 1415 10 rvs complex; r 1415 11 fwd complex; r 1415 11 rvs complex; r 1415 12 fwd complex; r 1415 12 rvs complex; r 1415 13 fwd complex; r 1415 13 rvs complex; r 1415 14 fwd complex; r 1415 14 rvs complex; r 1415 15 fwd complex; r 1415 15 rvs complex; r 1415 16 fwd complex; r 1415 16 rvs complex; r 1415 17 fwd complex; r 1415 17 rvs complex; r 1415 18 fwd complex; r 1415 18 rvs complex; r 1415 19 fwd complex; r 1415 19 rvs complex; r 1415 1 fwd complex; r 1415 1 rvs complex; r 1415 20 fwd complex; r 1415 20 rvs complex; r 1415 21 fwd complex; r 1415 21 rvs complex; r 1415 2 fwd complex; r 1415 2 rvs complex; r 1415 3 fwd complex; r 1415 3 rvs complex; r 1415 4 fwd complex; r 1415 4 rvs complex; r 1415 5 fwd complex; r 1415 5 rvs complex; r 1415 6 fwd complex; r 1415 6 rvs complex; r 1415 7 fwd complex; r 1415 7 rvs complex; r 1415 8 fwd complex; r 1415 8 rvs complex; r 1415 9 fwd complex; r 1415 9 rvs complex; r 1416 1 fwd complex; r 1416 1 rvs complex; r 1416 2 fwd complex; r 1416 2 rvs complex; r 1416 3 fwd complex; r 1416 3 rvs complex; r 1416 4 fwd complex; r 1416 4 rvs complex; r 1416 5 fwd complex; r 1416 5 rvs complex; r 1416 6 fwd complex; r 1416 6 rvs complex; r 1416 7 fwd complex; r 1416 7 rvs complex; r 1416 8 fwd complex; r 1416 8 rvs complex; r 1417 1 fwd complex; r 1417 1 rvs complex; r 1417 2 fwd complex; r 1417 2 rvs complex; r 1417 3 fwd complex; r 1417 3 rvs complex; r 1417 4 fwd complex; r 1417 4 rvs complex; r 1418 10 fwd complex; r 1418 10 rvs complex; r 1418 11 fwd complex; r 1418 11 rvs complex; r 1418 12 fwd complex; r 1418 12 rvs complex; r 1418 1 fwd complex; r 1418 1 rvs complex; r 1418 2 fwd complex.

Boundary reactions, cytoplasm, leaves the system: r 1418 2 rvs complex; r 1418 3 fwd complex; r 1418 3 rvs complex; r 1418 4 fwd complex; r 1418 4 rvs complex; r 1418 5 fwd complex; r 1418 5 rvs complex; r 1418 6 fwd complex; r 1418 6 rvs complex; r 1418 7 fwd complex; r 1418 7 rvs complex; r 1418 8 fwd complex; r 1418 8 rvs complex; r 1418 9 fwd complex; r 1418 9 rvs complex; r 1419 1 fwd complex; r 1419 1 rvs complex; r 1419 2 fwd complex; r 1419 2 rvs complex; r 1419 3 fwd complex; r 1419 3 rvs complex; r 1419 4 fwd complex; r 1419 4 rvs complex; r 1419 5 fwd complex; r 1419 5 rvs complex; r 1419 6 fwd complex; r 1419 6 rvs complex; r 1419 7 fwd complex; r 1419 7 rvs complex; r 1419 8 fwd complex; r 1419 8 rvs complex; r 1419 9 fwd complex; r 1419 9 rvs complex; r 1420 1 fwd complex; r 1420 1 rvs complex; r 1420 2 fwd complex; r 1420 2 rvs complex; r 1420 3 fwd complex; r 1420 3 rvs complex; r 1420 4 fwd complex; r 1420 4 rvs complex; r 1420 5 fwd complex; r 1420 5 rvs complex; r 1420 6 fwd complex; r 1420 6 rvs complex; r 1421 fwd complex; r 1421 rvs complex; r 1422 1 fwd complex; r 1422 1 rvs complex; r 1422 2 fwd complex; r 1422 2 rvs complex; r 1422 3 fwd complex; r 1422 3 rvs complex; r 1422 4 fwd complex; r 1422 4 rvs complex; r 1422 5 fwd complex; r 1422 5 rvs complex; r 1422 6 fwd complex; r 1422 6 rvs complex; r 1423 10 fwd complex; r 1423 10 rvs complex; r 1423 11 fwd complex; r 1423 11 rvs complex; r 1423 1 fwd complex; r 1423 1 rvs complex; r 1423 2 fwd complex; r 1423 2 rvs complex; r 1423 3 fwd complex; r 1423 3 rvs complex; r 1423 4 fwd complex; r 1423 4 rvs complex; r 1423 5 fwd complex; r 1423 5 rvs complex; r 1423 6 fwd complex; r 1423 6 rvs complex; r 1423 7 fwd complex; r 1423 7 rvs complex; r 1423 8 fwd complex; r 1423 8 rvs complex; r 1423 9 fwd complex; r 1423 9 rvs complex; r 1424 10 fwd complex; r 1424 10 rvs complex; r 1424 11 fwd complex; r 1424 11 rvs complex; r 1424 1 fwd complex; r 1424 1 rvs complex; r 1424 2 fwd complex; r 1424 2 rvs complex; r 1424 3 fwd complex; r 1424 3 rvs complex; r 1424 4 fwd complex; r 1424 4 rvs complex; r 1424 5 fwd complex; r 1424 5 rvs complex; r 1424 6 fwd complex; r 1424 6 rvs complex; r 1424 7 fwd complex; r 1424 7 rvs complex; r 1424 8 fwd complex; r 1424 8 rvs complex; r 1424 9 fwd complex; r 1424 9 rvs complex; r 1425 10 fwd complex; r 1425 10 rvs complex; r 1425 11 fwd complex; r 1425 11 rvs complex; r 1425 12 fwd complex; r 1425 12 rvs complex; r 1425 13 fwd complex; r 1425 13 rvs complex; r 1425 14 fwd complex; r 1425 14 rvs complex; r 1425 15 fwd complex; r 1425 15 rvs complex; r 1425 16 fwd complex; r 1425 16 rvs complex; r 1425 17 fwd complex; r 1425 17 rvs complex; r 1425 18 fwd complex; r 1425 18 rvs complex; r 1425 19 fwd complex; r 1425 19 rvs complex; r 1425 1 fwd complex; r 1425 1 rvs complex; r 1425 20 fwd complex; r 1425 20 rvs complex; r 1425 21 fwd complex; r 1425 21 rvs complex; r 1425 22 fwd complex; r 1425 22 rvs complex; r 1425 23 fwd complex; r 1425 23 rvs complex; r 1425 2 fwd complex; r 1425 2 rvs complex; r 1425 3 fwd complex; r 1425 3 rvs complex; r 1425 4 fwd complex; r 1425 4 rvs complex; r 1425 5 fwd complex; r 1425 5 rvs complex; r 1425 6 fwd complex; r 1425 6 rvs complex; r 1425 7 fwd complex; r 1425 7 rvs complex; r 1425 8 fwd complex; r 1425 8 rvs complex; r 1425 9 fwd complex; r 1425 9 rvs complex; r 1426 10 fwd complex.

Boundary reactions, cytoplasm, leaves the system: r 1426 10 rvs complex; r 1426 11 fwd complex; r 1426 11 rvs complex; r 1426 12 fwd complex; r 1426 12 rvs complex; r 1426 13 fwd complex; r 1426 13 rvs complex; r 1426 14 fwd complex; r 1426 14 rvs complex; r 1426 15 fwd complex; r 1426 15 rvs complex; r 1426 16 fwd complex; r 1426 16 rvs complex; r 1426 1 fwd complex; r 1426 1 rvs complex; r 1426 2 fwd complex; r 1426 2 rvs complex; r 1426 3 fwd complex; r 1426 3 rvs complex; r 1426 4 fwd complex; r 1426 4 rvs complex; r 1426 5 fwd complex; r 1426 5 rvs complex; r 1426 6 fwd complex; r 1426 6 rvs complex; r 1426 7 fwd complex; r 1426 7 rvs complex; r 1426 8 fwd complex; r 1426 8 rvs complex; r 1426 9 fwd complex; r 1426 9 rvs complex; r 1427 1 fwd complex; r 1427 1 rvs complex; r 1427 2 fwd complex; r 1427 2 rvs complex; r 1428 1 fwd complex; r 1428 1 rvs complex; r 1428 2 fwd complex; r 1428 2 rvs complex; r 1428 3 fwd complex; r 1428 3 rvs complex; r 1428 4 fwd complex; r 1428 4 rvs complex; r 1428 5 fwd complex; r 1428 5 rvs complex; r 1429 1 fwd complex; r 1429 1 rvs complex; r 1429 2 fwd complex; r 1429 2 rvs complex; r 1429 3 fwd complex; r 1429 3 rvs complex; r 1429 4 fwd complex; r 1429 4 rvs complex; r 1429 5 fwd complex; r 1429 5 rvs complex; r 1429 6 fwd complex; r 1429 6 rvs complex; r 1429 7 fwd complex; r 1429 7 rvs complex; r 1429 8 fwd complex; r 1429 8 rvs complex; r 1430 10 fwd complex; r 1430 10 rvs complex; r 1430 1 fwd complex; r 1430 1 rvs complex; r 1430 2 fwd complex; r 1430 2 rvs complex; r 1430 3 fwd complex; r 1430 3 rvs complex; r 1430 4 fwd complex; r 1430 4 rvs complex; r 1430 5 fwd complex; r 1430 5 rvs complex; r 1430 6 fwd complex; r 1430 6 rvs complex; r 1430 7 fwd complex; r 1430 7 rvs complex; r 1430 8 fwd complex; r 1430 8 rvs complex; r 1430 9 fwd complex; r 1430 9 rvs complex; r 1431 10 fwd complex; r 1431 10 rvs complex; r 1431 1 fwd complex; r 1431 1 rvs complex; r 1431 2 fwd complex; r 1431 2 rvs complex; r 1431 3 fwd complex; r 1431 3 rvs complex; r 1431 4 fwd complex; r 1431 4 rvs complex; r 1431 5 fwd complex; r 1431 5 rvs complex; r 1431 6 fwd complex; r 1431 6 rvs complex; r 1431 7 fwd complex; r 1431 7 rvs complex; r 1431 8 fwd complex; r 1431 8 rvs complex; r 1431 9 fwd complex; r 1431 9 rvs complex; r 1432 1 fwd complex; r 1432 1 rvs complex; r 1432 2 fwd complex; r 1432 2 rvs complex; r 1432 3 fwd complex; r 1432 3 rvs complex; r 1432 4 fwd complex; r 1432 4 rvs complex; r 1432 5 fwd complex; r 1432 5 rvs complex; r 1432 6 fwd complex; r 1432 6 rvs complex; r 1432 7 fwd complex; r 1432 7 rvs complex; r 1432 8 fwd complex; r 1432 8 rvs complex; r 1433 1 fwd complex; r 1433 1 rvs complex; r 1433 2 fwd complex; r 1433 2 rvs complex; r 1433 3 fwd complex; r 1433 3 rvs complex; r 1433 4 fwd complex; r 1433 4 rvs complex; r 1433 5 fwd complex; r 1433 5 rvs complex; r 1433 6 fwd complex; r 1433 6 rvs complex; r 1433 7 fwd complex; r 1433 7 rvs complex; r 1433 8 fwd complex; r 1433 8 rvs complex; r 1433 9 fwd complex; r 1433 9 rvs complex; r 1434 10 fwd complex; r 1434 10 rvs complex; r 1434 11 fwd complex; r 1434 11 rvs complex; r 1434 12 fwd complex; r 1434 12 rvs complex; r 1434 13 fwd complex; r 1434 13 rvs complex; r 1434 14 fwd complex; r 1434 14 rvs complex; r 1434 15 fwd complex; r 1434 15 rvs complex; r 1434 16 fwd complex; r 1434 16 rvs complex; r 1434 1 fwd complex.

Boundary reactions, cytoplasm, leaves the system: r 1434 1 rvs complex; r 1434 2 fwd complex; r 1434 2 rvs complex; r 1434 3 fwd complex; r 1434 3 rvs complex; r 1434 4 fwd complex; r 1434 4 rvs complex; r 1434 5 fwd complex; r 1434 5 rvs complex; r 1434 6 fwd complex; r 1434 6 rvs complex; r 1434 7 fwd complex; r 1434 7 rvs complex; r 1434 8 fwd complex; r 1434 8 rvs complex; r 1434 9 fwd complex; r 1434 9 rvs complex; r 1435 10 fwd complex; r 1435 10 rvs complex; r 1435 11 fwd complex; r 1435 11 rvs complex; r 1435 12 fwd complex; r 1435 12 rvs complex; r 1435 13 fwd complex; r 1435 13 rvs complex; r 1435 14 fwd complex; r 1435 14 rvs complex; r 1435 15 fwd complex; r 1435 15 rvs complex; r 1435 16 fwd complex; r 1435 16 rvs complex; r 1435 17 fwd complex; r 1435 17 rvs complex; r 1435 18 fwd complex; r 1435 18 rvs complex; r 1435 19 fwd complex; r 1435 19 rvs complex; r 1435 1 fwd complex; r 1435 1 rvs complex; r 1435 20 fwd complex; r 1435 20 rvs complex; r 1435 21 fwd complex; r 1435 21 rvs complex; r 1435 2 fwd complex; r 1435 2 rvs complex; r 1435 3 fwd complex; r 1435 3 rvs complex; r 1435 4 fwd complex; r 1435 4 rvs complex; r 1435 5 fwd complex; r 1435 5 rvs complex; r 1435 6 fwd complex; r 1435 6 rvs complex; r 1435 7 fwd complex; r 1435 7 rvs complex; r 1435 8 fwd complex; r 1435 8 rvs complex; r 1435 9 fwd complex; r 1435 9 rvs complex; r 1436 10 fwd complex; r 1436 10 rvs complex; r 1436 11 fwd complex; r 1436 11 rvs complex; r 1436 12 fwd complex; r 1436 12 rvs complex; r 1436 13 fwd complex; r 1436 13 rvs complex; r 1436 14 fwd complex; r 1436 14 rvs complex; r 1436 15 fwd complex; r 1436 15 rvs complex; r 1436 16 fwd complex; r 1436 16 rvs complex; r 1436 17 fwd complex; r 1436 17 rvs complex; r 1436 18 fwd complex; r 1436 18 rvs complex; r 1436 19 fwd complex; r 1436 19 rvs complex; r 1436 1 fwd complex; r 1436 1 rvs complex; r 1436 20 fwd complex; r 1436 20 rvs complex; r 1436 21 fwd complex; r 1436 21 rvs complex; r 1436 2 fwd complex; r 1436 2 rvs complex; r 1436 3 fwd complex; r 1436 3 rvs complex; r 1436 4 fwd complex; r 1436 4 rvs complex; r 1436 5 fwd complex; r 1436 5 rvs complex; r 1436 6 fwd complex; r 1436 6 rvs complex; r 1436 7 fwd complex; r 1436 7 rvs complex; r 1436 8 fwd complex; r 1436 8 rvs complex; r 1436 9 fwd complex; r 1436 9 rvs complex; r 1437 1 fwd complex; r 1437 1 rvs complex; r 1437 2 fwd complex; r 1437 2 rvs complex; r 1437 3 fwd complex; r 1437 3 rvs complex; r 1437 4 fwd complex; r 1437 4 rvs complex; r 1437 5 fwd complex; r 1437 5 rvs complex; r 1437 6 fwd complex; r 1437 6 rvs complex; r 1437 7 fwd complex; r 1437 7 rvs complex; r 1437 8 fwd complex; r 1437 8 rvs complex; r 1437 9 fwd complex; r 1437 9 rvs complex; r 1438 1 fwd complex; r 1438 1 rvs complex; r 1438 2 fwd complex; r 1438 2 rvs complex; r 1438 3 fwd complex; r 1438 3 rvs complex; r 1438 4 fwd complex; r 1438 4 rvs complex; r 1438 5 fwd complex; r 1438 5 rvs complex; r 1439 1 fwd complex; r 1439 1 rvs complex; r 1439 2 fwd complex; r 1439 2 rvs complex; r 1439 3 fwd complex; r 1439 3 rvs complex; r 1439 4 fwd complex; r 1439 4 rvs complex; r 1440 1 fwd complex; r 1440 1 rvs complex; r 1440 2 fwd complex; r 1440 2 rvs complex; r 1440 3 fwd complex; r 1440 3 rvs complex; r 1440 4 fwd complex; r 1440 4 rvs complex; r 1441 10 fwd complex; r 1441 10 rvs complex; r 1441 11 fwd complex; r 1441 11 rvs complex; r 1441 12 fwd complex.

Boundary reactions, cytoplasm, leaves the system: r 1441 12 rvs complex; r 1441 13 fwd complex; r 1441 13 rvs complex; r 1441 14 fwd complex; r 1441 14 rvs complex; r 1441 15 fwd complex; r 1441 15 rvs complex; r 1441 16 fwd complex; r 1441 16 rvs complex; r 1441 17 fwd complex; r 1441 17 rvs complex; r 1441 18 fwd complex; r 1441 18 rvs complex; r 1441 19 fwd complex; r 1441 19 rvs complex; r 1441 1 fwd complex; r 1441 1 rvs complex; r 1441 20 fwd complex; r 1441 20 rvs complex; r 1441 21 fwd complex; r 1441 21 rvs complex; r 1441 2 fwd complex; r 1441 2 rvs complex; r 1441 3 fwd complex; r 1441 3 rvs complex; r 1441 4 fwd complex; r 1441 4 rvs complex; r 1441 5 fwd complex; r 1441 5 rvs complex; r 1441 6 fwd complex; r 1441 6 rvs complex; r 1441 7 fwd complex; r 1441 7 rvs complex; r 1441 8 fwd complex; r 1441 8 rvs complex; r 1441 9 fwd complex; r 1441 9 rvs complex; r 1442 10 fwd complex; r 1442 10 rvs complex; r 1442 1 fwd complex; r 1442 1 rvs complex; r 1442 2 fwd complex; r 1442 2 rvs complex; r 1442 3 fwd complex; r 1442 3 rvs complex; r 1442 4 fwd complex; r 1442 4 rvs complex; r 1442 5 fwd complex; r 1442 5 rvs complex; r 1442 6 fwd complex; r 1442 6 rvs complex; r 1442 7 fwd complex; r 1442 7 rvs complex; r 1442 8 fwd complex; r 1442 8 rvs complex; r 1442 9 fwd complex; r 1442 9 rvs complex; r 1443 1 fwd complex; r 1443 1 rvs complex; r 1443 2 fwd complex; r 1443 2 rvs complex; r 1444 1 fwd complex; r 1444 1 rvs complex; r 1444 2 fwd complex; r 1444 2 rvs complex; r 1444 3 fwd complex; r 1444 3 rvs complex; r 1444 4 fwd complex; r 1444 4 rvs complex; r 1444 5 fwd complex; r 1444 5 rvs complex; r 1444 6 fwd complex; r 1444 6 rvs complex; r 1444 7 fwd complex; r 1444 7 rvs complex; r 1445 1 fwd complex; r 1445 1 rvs complex; r 1445 2 fwd complex; r 1445 2 rvs complex; r 1445 3 fwd complex; r 1445 3 rvs complex; r 1445 4 fwd complex; r 1445 4 rvs complex; r 1445 5 fwd complex; r 1445 5 rvs complex; r 1445 6 fwd complex; r 1445 6 rvs complex; r 1445 7 fwd complex; r 1445 7 rvs complex; r 1446 1 fwd complex; r 1446 1 rvs complex; r 1446 2 fwd complex; r 1446 2 rvs complex; r 1447 10 fwd complex; r 1447 10 rvs complex; r 1447 1 fwd complex; r 1447 1 rvs complex; r 1447 2 fwd complex; r 1447 2 rvs complex; r 1447 3 fwd complex; r 1447 3 rvs complex; r 1447 4 fwd complex; r 1447 4 rvs complex; r 1447 5 fwd complex; r 1447 5 rvs complex; r 1447 6 fwd complex; r 1447 6 rvs complex; r 1447 7 fwd complex; r 1447 7 rvs complex; r 1447 8 fwd complex; r 1447 8 rvs complex; r 1447 9 fwd complex; r 1447 9 rvs complex; r 1448 1 fwd complex; r 1448 1 rvs complex; r 1448 2 fwd complex; r 1448 2 rvs complex; r 1448 3 fwd complex; r 1448 3 rvs complex; r 1448 4 fwd complex; r 1448 4 rvs complex; r 1448 5 fwd complex; r 1448 5 rvs complex; r 1448 6 fwd complex; r 1448 6 rvs complex; r 1448 7 fwd complex; r 1448 7 rvs complex; r 1449 1 fwd complex; r 1449 1 rvs complex; r 1449 2 fwd complex; r 1449 2 rvs complex; r 1449 3 fwd complex; r 1449 3 rvs complex; r 1449 4 fwd complex; r 1449 4 rvs complex; r 1449 5 fwd complex; r 1449 5 rvs complex; r 1449 6 fwd complex; r 1449 6 rvs complex; r 1449 7 fwd complex; r 1449 7 rvs complex; r 1449 8 fwd complex; r 1449 8 rvs complex; r 1449 9 fwd complex; r 1449 9 rvs complex; r 1450 1 fwd complex; r 1450 1 rvs complex; r 1450 2 fwd complex; r 1450 2 rvs complex; r 1450 3 fwd complex.

Boundary reactions, cytoplasm, leaves the system: r 1450 3 rvs complex; r 1451 10 fwd complex; r 1451 10 rvs complex; r 1451 11 fwd complex; r 1451 11 rvs complex; r 1451 12 fwd complex; r 1451 12 rvs complex; r 1451 13 fwd complex; r 1451 13 rvs complex; r 1451 1 fwd complex; r 1451 1 rvs complex; r 1451 2 fwd complex; r 1451 2 rvs complex; r 1451 3 fwd complex; r 1451 3 rvs complex; r 1451 4 fwd complex; r 1451 4 rvs complex; r 1451 5 fwd complex; r 1451 5 rvs complex; r 1451 6 fwd complex; r 1451 6 rvs complex; r 1451 7 fwd complex; r 1451 7 rvs complex; r 1451 8 fwd complex; r 1451 8 rvs complex; r 1451 9 fwd complex; r 1451 9 rvs complex; r 1452 10 fwd complex; r 1452 10 rvs complex; r 1452 11 fwd complex; r 1452 11 rvs complex; r 1452 12 fwd complex; r 1452 12 rvs complex; r 1452 13 fwd complex; r 1452 13 rvs complex; r 1452 14 fwd complex; r 1452 14 rvs complex; r 1452 15 fwd complex; r 1452 15 rvs complex; r 1452 16 fwd complex; r 1452 16 rvs complex; r 1452 17 fwd complex; r 1452 17 rvs complex; r 1452 18 fwd complex; r 1452 18 rvs complex; r 1452 19 fwd complex; r 1452 19 rvs complex; r 1452 1 fwd complex; r 1452 1 rvs complex; r 1452 20 fwd complex; r 1452 20 rvs complex; r 1452 21 fwd complex; r 1452 21 rvs complex; r 1452 22 fwd complex; r 1452 22 rvs complex; r 1452 23 fwd complex; r 1452 23 rvs complex; r 1452 24 fwd complex; r 1452 24 rvs complex; r 1452 25 fwd complex; r 1452 25 rvs complex; r 1452 26 fwd complex; r 1452 26 rvs complex; r 1452 2 fwd complex; r 1452 2 rvs complex; r 1452 3 fwd complex; r 1452 3 rvs complex; r 1452 4 fwd complex; r 1452 4 rvs complex; r 1452 5 fwd complex; r 1452 5 rvs complex; r 1452 6 fwd complex; r 1452 6 rvs complex; r 1452 7 fwd complex; r 1452 7 rvs complex; r 1452 8 fwd complex; r 1452 8 rvs complex; r 1452 9 fwd complex; r 1452 9 rvs complex; r 1453 10 fwd complex; r 1453 10 rvs complex; r 1453 11 fwd complex; r 1453 11 rvs complex; r 1453 12 fwd complex; r 1453 12 rvs complex; r 1453 13 fwd complex; r 1453 13 rvs complex; r 1453 14 fwd complex; r 1453 14 rvs complex; r 1453 15 fwd complex; r 1453 15 rvs complex; r 1453 16 fwd complex; r 1453 16 rvs complex; r 1453 17 fwd complex; r 1453 17 rvs complex; r 1453 18 fwd complex; r 1453 18 rvs complex; r 1453 19 fwd complex; r 1453 19 rvs complex; r 1453 1 fwd complex; r 1453 1 rvs complex; r 1453 20 fwd complex; r 1453 20 rvs complex; r 1453 21 fwd complex; r 1453 21 rvs complex; r 1453 22 fwd complex; r 1453 22 rvs complex; r 1453 23 fwd complex; r 1453 23 rvs complex; r 1453 2 fwd complex; r 1453 2 rvs complex; r 1453 3 fwd complex; r 1453 3 rvs complex; r 1453 4 fwd complex; r 1453 4 rvs complex; r 1453 5 fwd complex; r 1453 5 rvs complex; r 1453 6 fwd complex; r 1453 6 rvs complex; r 1453 7 fwd complex; r 1453 7 rvs complex; r 1453 8 fwd complex; r 1453 8 rvs complex; r 1453 9 fwd complex; r 1453 9 rvs complex; r 1454 1 fwd complex; r 1454 1 rvs complex; r 1454 2 fwd complex; r 1454 2 rvs complex; r 1454 3 fwd complex; r 1454 3 rvs complex; r 1454 4 fwd complex; r 1454 4 rvs complex; r 1454 5 fwd complex; r 1454 5 rvs complex; r 1454 6 fwd complex; r 1454 6 rvs complex; r 1455 10 fwd complex; r 1455 10 rvs complex; r 1455 11 fwd complex; r 1455 11 rvs complex; r 1455 12 fwd complex; r 1455 12 rvs complex; r 1455 13 fwd complex; r 1455 13 rvs complex; r 1455 14 fwd complex; r 1455 14 rvs complex; r 1455 15 fwd complex; r 1455 15 rvs complex; r 1455 16 fwd complex.

Boundary reactions, cytoplasm, leaves the system: r 1455 16 rvs complex; r 1455 17 fwd complex; r 1455 17 rvs complex; r 1455 18 fwd complex; r 1455 18 rvs complex; r 1455 19 fwd complex; r 1455 19 rvs complex; r 1455 1 fwd complex; r 1455 1 rvs complex; r 1455 20 fwd complex; r 1455 20 rvs complex; r 1455 21 fwd complex; r 1455 21 rvs complex; r 1455 22 fwd complex; r 1455 22 rvs complex; r 1455 2 fwd complex; r 1455 2 rvs complex; r 1455 3 fwd complex; r 1455 3 rvs complex; r 1455 4 fwd complex; r 1455 4 rvs complex; r 1455 5 fwd complex; r 1455 5 rvs complex; r 1455 6 fwd complex; r 1455 6 rvs complex; r 1455 7 fwd complex; r 1455 7 rvs complex; r 1455 8 fwd complex; r 1455 8 rvs complex; r 1455 9 fwd complex; r 1455 9 rvs complex; r 1456 1 fwd complex; r 1456 1 rvs complex; r 1456 2 fwd complex; r 1456 2 rvs complex; r 1456 3 fwd complex; r 1456 3 rvs complex; r 1456 4 fwd complex; r 1456 4 rvs complex; r 1456 5 fwd complex; r 1456 5 rvs complex; r 1456 6 fwd complex; r 1456 6 rvs complex; r 1457 10 fwd complex; r 1457 10 rvs complex; r 1457 11 fwd complex; r 1457 11 rvs complex; r 1457 12 fwd complex; r 1457 12 rvs complex; r 1457 13 fwd complex; r 1457 13 rvs complex; r 1457 14 fwd complex; r 1457 14 rvs complex; r 1457 15 fwd complex; r 1457 15 rvs complex; r 1457 16 fwd complex; r 1457 16 rvs complex; r 1457 17 fwd complex; r 1457 17 rvs complex; r 1457 18 fwd complex; r 1457 18 rvs complex; r 1457 19 fwd complex; r 1457 19 rvs complex; r 1457 1 fwd complex; r 1457 1 rvs complex; r 1457 2 fwd complex; r 1457 2 rvs complex; r 1457 3 fwd complex; r 1457 3 rvs complex; r 1457 4 fwd complex; r 1457 4 rvs complex; r 1457 5 fwd complex; r 1457 5 rvs complex; r 1457 6 fwd complex; r 1457 6 rvs complex; r 1457 7 fwd complex; r 1457 7 rvs complex; r 1457 8 fwd complex; r 1457 8 rvs complex; r 1457 9 fwd complex; r 1457 9 rvs complex; r 1458 10 fwd complex; r 1458 10 rvs complex; r 1458 11 fwd complex; r 1458 11 rvs complex; r 1458 12 fwd complex; r 1458 12 rvs complex; r 1458 13 fwd complex; r 1458 13 rvs complex; r 1458 14 fwd complex; r 1458 14 rvs complex; r 1458 15 fwd complex; r 1458 15 rvs complex; r 1458 16 fwd complex; r 1458 16 rvs complex; r 1458 17 fwd complex; r 1458 17 rvs complex; r 1458 18 fwd complex; r 1458 18 rvs complex; r 1458 19 fwd complex; r 1458 19 rvs complex; r 1458 1 fwd complex; r 1458 1 rvs complex; r 1458 20 fwd complex; r 1458 20 rvs complex; r 1458 21 fwd complex; r 1458 21 rvs complex; r 1458 22 fwd complex; r 1458 22 rvs complex; r 1458 23 fwd complex; r 1458 23 rvs complex; r 1458 24 fwd complex; r 1458 24 rvs complex; r 1458 2 fwd complex; r 1458 2 rvs complex; r 1458 3 fwd complex; r 1458 3 rvs complex; r 1458 4 fwd complex; r 1458 4 rvs complex; r 1458 5 fwd complex; r 1458 5 rvs complex; r 1458 6 fwd complex; r 1458 6 rvs complex; r 1458 7 fwd complex; r 1458 7 rvs complex; r 1458 8 fwd complex; r 1458 8 rvs complex; r 1458 9 fwd complex; r 1458 9 rvs complex; r 1459 10 fwd complex; r 1459 10 rvs complex; r 1459 11 fwd complex; r 1459 11 rvs complex; r 1459 12 fwd complex; r 1459 12 rvs complex; r 1459 13 fwd complex; r 1459 13 rvs complex; r 1459 14 fwd complex; r 1459 14 rvs complex; r 1459 15 fwd complex; r 1459 15 rvs complex; r 1459 16 fwd complex; r 1459 16 rvs complex; r 1459 17 fwd complex; r 1459 17 rvs complex; r 1459 18 fwd complex; r 1459 18 rvs complex; r 1459 19 fwd complex; r 1459 19 rvs complex; r 1459 1 fwd complex.